Purine metabolism in Streptococcus mitis
Subsystem of 28037.232 (emmamglass/Bacterial_Pathogens_GENRE_Database), a genome-scale metabolic model of Streptococcus mitis. It holds 71 reactions and 84 genes.
The model file names no subsystems; reactions are grouped by the subsystem or pathway that their identifiers have in BiGG, VMH, KEGG or MetaCyc, so a group may be only a fragment of its pathway.
The model names genes by KEGG entries, such as sgw:D7D53_05100. These are probably homologs, not this organism's own genes.

1. Deoxyadenosine 5'-Triphosphate:Dna Deoxynucleotidyltransferase (Dna-Directed) (rxn05816_c), EC 2.7.7.7
   PPi → dATP  (cytosol)
   Genes: sgw:D7D53_05100 or scoh:BZ166_03420 or sgw:D7D53_03030 or dau:Daud_0562 or sne:SPN23F02600 or kbs:EPA93_43445 or snv:SPNINV200_08190 or rgn:RGna_12450 or mcom:NCTC10178_00410 or smb:smi_0939 or spnn:T308_00085 or smb:smi_0913 or sgw:D7D53_09070

2. dATP:pyruvate 2-O-phosphotransferase (rxn35439_c), EC 2.7.1.40
   Phosphoenolpyruvate + H+ + dADP ⇌ Pyruvate + dATP  (cytosol)
   Genes: sgw:D7D53_03505

3. GTP:pyruvate 2-O-phosphotransferase (rxn35442_c), EC 2.7.1.40
   GDP + Phosphoenolpyruvate + H+ ⇌ Pyruvate + GTP  (cytosol)
   Genes: sgw:D7D53_03505

4. dATP:pyruvate O2-phosphotransferase (rxn35430_c), EC 2.7.1.40
   Phosphoenolpyruvate + H+ + dGDP ⇌ Pyruvate + dGTP  (cytosol)
   Genes: sgw:D7D53_03505

5. 2'-Deoxyguanosine 5'-triphosphate diphosphohydrolase (rxn32974_c), EC 3.6.1.-, 3.6.1.19
   H2O + dGTP → dGMP + PPi + 2 H+  (cytosol)
   Genes: ntr:B0W44_04475 or sgw:D7D53_07255

6. Dgmp Phosphotransferase (rxn32939_c), EC 2.7.4.12, 2.7.4.8
   ATP + H+ + dGMP ⇌ ADP + dGDP  (cytosol)
   Genes: smb:smi_1628

7. 2'-Deoxyguanosine 5'-diphosphate:oxidized-thioredoxin (rxn30429_c), EC 1.17.4.1
   GDP + trdrd ⇌ dGDP + H2O + trdox  (cytosol)
   Genes: sgw:D7D53_04670 or cmu:TC_0214 or sgw:D7D53_04665 or abi:Aboo_1160 or jpo:G7058_09485

8. Dgdp Phosphotransferase (rxn33383_c), EC 2.7.4.6
   ATP + dGDP ⇌ ADP + dGTP  (cytosol)
   Genes: smb:smi_1845

9. 2'-Deoxyadenosine 5'-diphosphate:oxidized-thioredoxin (rxn30428_c), EC 1.17.4.1
   ADP + trdrd ⇌ dADP + H2O + trdox  (cytosol)
   Genes: sgw:D7D53_04670 or cmu:TC_0214 or sgw:D7D53_04665 or abi:Aboo_1160 or jpo:G7058_09485

10. Atp:Damp Phosphotransferase (rxn32473_c), EC 2.7.4.11, 2.7.4.3
   dAMP + ATP + H+ ⇌ ADP + dADP  (cytosol)
   Genes: spn:SP_0231

11. Dadp Phosphotransferase (rxn31847_c), EC 2.7.4.6
   ATP + dADP ⇌ ADP + dATP  (cytosol)
   Genes: smb:smi_1845

12. Deoxyguanosine 5'-Triphosphate:Dna Deoxynucleotidyltransferase (Dna-Directed) (rxn05817_c), EC 2.7.7.7
   PPi → dGTP  (cytosol)
   Genes: sgw:D7D53_05100 or scoh:BZ166_03420 or sgw:D7D53_03030 or dau:Daud_0562 or sne:SPN23F02600 or kbs:EPA93_43445 or snv:SPNINV200_08190 or rgn:RGna_12450 or mcom:NCTC10178_00410 or smb:smi_0939 or spnn:T308_00085 or smb:smi_0913 or sgw:D7D53_09070

13. Glutamine Ribosylpyrophosphate 5-Phosphate Amidotransferase (rxn28100_c), EC 2.4.2.14
   L-Glutamine + PRPP + H2O → L-Glutamate + 5-Phosphoribosylamine + PPi + H+  (cytosol)
   Genes: sgw:D7D53_08825

14. Phosphoribosylglycinamide Synthetase (rxn27916_c), EC 6.3.4.13
   ATP + Glycine + 5-Phosphoribosylamine → GAR + ADP + Phosphate + H+  (cytosol)
   Genes: stv:V470_00255

15. Phosphoribosylglycinamide Formyltransferase (rxn32750_c), EC 2.1.2.2
   10-Formyltetrahydrofolate + GAR ⇌ H+ + Tetrahydrofolate + N-Formyl-GAR  (cytosol)
   Genes: sgo:SGO_0038

16. 10-Formyltetrahydrofolate:5'-phosphoribosyl-5-amino-4- (rxn27692_c), EC 2.1.2.3
   AICAR + 10-Formyltetrahydrofolate ⇌ FAICAR + Tetrahydrofolate  (cytosol)
   Genes: sgw:D7D53_08805

17. IMP 1,2-hydrolase (decyclizing) (rxn30710_c), EC 2.1.2.3, 3.5.4.10
   FAICAR → H2O + IMP  (cytosol)
   Genes: sgw:D7D53_08805

18. IMP dehydrogenase (rxn27944_c), EC 1.1.1.205
   H2O + NAD + IMP ⇌ NADH + H+ + XMP  (cytosol)
   Genes: stab:STABA_v1c09680 or stv:V470_09760

19. Gmp Synthetase (rxn27919_c), EC 6.3.4.1, 6.3.5.2
   ATP + NH3 + XMP → PPi + AMP + 3 H+ + GMP  (cytosol)
   Genes: spn:SP_1445

20. Inosine-5'-Phosphate:Nadp+ Oxidoreductase (Aminating) (rxn00837_c), EC 1.6.6.8, 1.7.1.7
   NADPH + 2 H+ + GMP → NADP + NH3 + IMP  (cytosol)
   Genes: spd:SPD_1107

21. ADENYLOSUCCINATE-SYNTHASE-RXN (rxn27686_c), EC 6.3.4.4
   GTP + L-Aspartate + IMP → Adenylosuccinate + Phosphate + GDP + 2 H+  (cytosol)
   Genes: snv:SPNINV200_00190

22. 6-N-(1,2-dicarboxyethyl)AMP AMP-lyase (rxn27708_c), EC 4.3.2.2
   Adenylosuccinate ⇌ AMP + Fumarate  (cytosol)
   Genes: sgw:D7D53_08770

23. 6-N-(1,2-Dicarboxyethyl)Amp Amp-Lyase (rxn35698_c), EC 4.3.2.2
   SAICAR ⇌ Fumarate + AICAR  (cytosol)
   Genes: sgw:D7D53_08770

24. Guanylate Kinase (rxn32176_c), EC 2.7.4.8
   ATP + H+ + GMP ⇌ ADP + GDP  (cytosol)
   Genes: smb:smi_1628

25. GMP synthase (rxn38134_c), EC 6.3.5.2
   H2O + ATP + L-Glutamine + XMP → PPi + AMP + L-Glutamate + 3 H+ + GMP  (cytosol)
   Genes: spn:SP_1445

26. Phosphoribosylformylglycinamidine Synthase (rxn32174_c), EC 6.3.5.3
   N-Formyl-GAR + H2O + ATP + L-Glutamine → ADP + Phosphate + L-Glutamate + H+ + 5'-Phosphoribosylformylglycinamidine  (cytosol)
   Genes: sgw:D7D53_08830

27. Phosphoribosylformylglycinamidine Cyclo-Ligase (rxn32851_c), EC 6.3.3.1
   5'-Phosphoribosylformylglycinamidine + ATP ⇌ ADP + Phosphate + H+ + AIR  (cytosol)
   Genes: sgo:SGO_0037

28. 5-Amino-1-(5-Phospho-D-Ribosyl)Imidazole:Carbon-Dioxide Ligase (Adp-Forming) (rxn05114_c), EC 6.3.4.18
   AIR + ATP + H2CO3 → 5-phosphoribosyl-5-carboxyaminoimidazole + ADP + Phosphate + 2 H+  (cytosol)
   Genes: strn:SNAG_0106

29. Hypoxanthine Phosphoribosyltransferase (rxn32969_c), EC 2.4.2.8
   HYXN + PRPP → IMP + PPi + H+  (cytosol)
   Genes: smb:smi_0011

30. Diphosphate 5-Phospho-Alpha-D-Ribosyltransferase (rxn32386_c), EC 2.4.2.22, 2.4.2.7, 2.4.2.8
   Guanine + PRPP → PPi + H+ + GMP  (cytosol)
   Genes: smb:smi_0011 or pchi:PC41400_10305 or syf:Synpcc7942_2454 or smb:smi_1567 or smb:smi_0528

31. Xmp:Pyrophosphate Phosphoribosyltransferase (rxn33365_c), EC 2.4.2.22, 2.4.2.8
   XAN + PRPP → XMP + PPi + H+  (cytosol)
   Genes: smb:smi_0011 or pchi:PC41400_10305 or smb:smi_0528

32. Adp-Ribose Pyrophosphatase (rxn28560_c), EC 3.6.1.-, 3.6.1.13, 3.6.1.21
   ADPribose + H2O → AMP + 2 H+ + ribose-5-phosphate  (cytosol)
   Genes: smb:smi_1290 or psor:RSJ16_14470

33. APS:ATP adenylyltransferase (rxn35431_c), EC 2.7.7.53
   APS + ATP → Sulfate + AppppA + H+  (cytosol)
   Genes: ave:Arcve_1131 or mmal:CKJ54_13250

34. P1,P4-Bis(5'-Adenosyl)-Tetraphosphate Adenylohydrolase (rxn00133_c), EC 3.6.1.17, 3.6.1.61
   H2O + AppppA ⇌ ATP + AMP + H+  (cytosol)
   Genes: ttn:TTX_1445

35. Bis(5'-Nucleosyl)-Tetraphosphatase (Symmetrical) (rxn35438_c), EC 3.6.1.41
   H2O + AppppA ⇌ 2 ADP  (cytosol)
   Genes: pnu:Pnuc_0240

36. ADP:ATP adenylyltransferase (rxn35428_c), EC 2.7.7.53
   ATP + ADP → Phosphate + H+ + AppppA  (cytosol)
   Genes: ave:Arcve_1131 or mmal:CKJ54_13250

37. AMP polynucleotidylexotransferase (rxn38266_c), EC 2.7.7.19, 2.7.7.48, 2.7.7.6
   PPi → ATP  (cytosol)
   Genes: spd:SPD_1547 or std:SPPN_10070 or sgw:D7D53_06865 or coo:CCU_27490 or std:SPPN_10065 or spn:SP_0236

38. Gtp:Rna Guanylyltransferase (Dna-Directed) (rxn05846_c), EC 2.7.7.48, 2.7.7.6
   PPi → GTP  (cytosol)
   Genes: spd:SPD_1547 or std:SPPN_10070 or sgw:D7D53_06865 or coo:CCU_27490 or std:SPPN_10065 or spn:SP_0236

39. GTP diphosphohydrolase (diphosphate-forming) (rxn33568_c), EC 3.6.1.19, 3.6.1.8
   H2O + GTP → PPi + 2 H+ + GMP  (cytosol)
   Genes: ntr:B0W44_04475 or sgw:D7D53_07255

40. Adenylate Cyclase, Nucleus (rxn35429_c), EC 4.6.1.1
   ATP → cAMP + PPi + H+  (cytosol)
   Genes: niy:FQ775_12095 or arp:NIES39_E02730 or lfs:HFV01_24045 or lbo:LBWT_16550 or ter:Tery_3412 or aba:Acid345_2395 or bof:FQV39_14950

41. Guanylate Cyclase, Nucleus (rxn35443_c), EC 4.6.1.1, 4.6.1.2
   GTP → cGMP + PPi + H+  (cytosol)
   Genes: niy:FQ775_12095 or arp:NIES39_E02730 or lfs:HFV01_24045 or lbo:LBWT_16550 or ter:Tery_3412 or aba:Acid345_2395 or bof:FQV39_14950

42. Urate,Nadh:Oxygen Oxidoreductase (5-Hydroxyisourate Forming) (rxn16356_c), EC 1.14.13.113
   Urate + NADH + O2 + H+ → 5-Hydroxyisourate + H2O + NAD  (cytosol)
   Genes: kgy:EHF36_08190

43. Gtp Diphosphokinase (rxn33193_c), EC 2.7.6.5
   ATP + GTP ⇌ Guanosine 5'-triphosphate,3'-diphosphate + AMP + 2 H+  (cytosol)
   Genes: smb:smi_1182 or sgw:D7D53_01210

44. Guanosine-5'-Triphosphate,3'-Diphosphate Pyrophosphatase (rxn33412_c), EC 3.6.1.11, 3.6.1.40
   H2O + Guanosine 5'-triphosphate,3'-diphosphate → Phosphate + H+ + Guanosine 3',5'-bis(diphosphate)  (cytosol)
   Genes: tav:G4V39_10830

45. Guanosine-3',5'-bis(diphosphate) 3'-pyrophosphohydrolase (rxn33062_c), EC 3.1.7.2
   Guanosine 3',5'-bis(diphosphate) + H2O → PPi + GDP  (cytosol)
   Genes: sgw:D7D53_01210

46. 3.6.4.9-RXN (rxn38233_c), EC 3.6.1.15, 3.6.1.3, 3.6.1.5
   H2O + ATP → ADP + Phosphate + H+  (cytosol)
   Genes: aaxa:NCTC10138_00241 or sgw:D7D53_01915 or tbi:Tbis_2120 or pmuc:ING2E5A_0623 or saf:SULAZ_1426

47. P1,P4-Bis(5'-nucleosyl)-tetraphosphate nucleotidohydrolase (rxn02020_c), EC 3.6.1.17
   XppppX + H2O → H+ + XMP + XTP  (cytosol)
   Genes: ttn:TTX_1445

48. XTP pyrophosphohydrolase (rxn01962_c), EC 3.6.1.-, 3.6.1.19, 3.6.1.66
   XTP + H2O → PPi + 2 H+ + XMP  (cytosol)
   Genes: ntr:B0W44_04475 or sgw:D7D53_07255

49. Bis(5'-Nucleosyl)-Tetraphosphatase (Asymmetrical) (rxn32324_c), EC 3.6.1.17
   GppppG + H2O → GTP + H+ + GMP  (cytosol)
   Genes: ttn:TTX_1445

50. Sulfate Adenylyltransferase (rxn33490_c), EC 2.7.7.4
   PPi + APS → ATP + Sulfate  (cytosol)
   Genes: bob:GN304_01215 or gur:Gura_3828 or rpe:RPE_1761 or rpd:RPD_1153 or fer:FNB15_04195 or bvl:BF3285c1_0489 or cfm:BJL90_12025

51. Adenylylsulfate Kinase (rxn27688_c), EC 2.7.1.25
   ATP + APS ⇌ ADP + 3-phosphoadenylylsulfate + H+  (cytosol)
   Genes: bob:GN304_01215 or gur:Gura_3828 or rpe:RPE_1761 or rpd:RPD_1153 or fer:FNB15_04195 or bvl:BF3285c1_0489 or cfm:BJL90_12025 or eol:Emtol_2060

52. Polyribonucleotide:Phosphate Guanylyltransferase (rxn05844_c), EC 2.7.7.8
   Phosphate → GDP  (cytosol)
   Genes: rca:Rcas_3588 or snt:SPT_0617

53. Polyribonucleotide:Phosphate Adenylyltransferase (rxn05842_c), EC 2.7.7.8
   Phosphate → ADP  (cytosol)
   Genes: rca:Rcas_3588 or snt:SPT_0617

54. Phosphoribosylaminoimidazole-Succinocarboxamide Synthetase (rxn37546_c), EC 6.3.2.6
   L-Aspartate + 5'-Phosphoribosyl-4-carboxy-5-aminoimidazole + ATP → SAICAR + ADP + Phosphate + 2 H+  (cytosol)
   Genes: sjj:SPJ_0075

55. 1-(5'-Phosphoribosyl)-5-Amino-4-Imidazolecarboxamide:Pyrophosphate Phosphoribosyltransferase (rxn03039_c), EC 2.4.2.7
   5-Amino-4-imidazolecarboxyamide + PRPP → AICAR + PPi + H+  (cytosol)
   Genes: syf:Synpcc7942_2454 or smb:smi_1567

56. 5-carboxyamino-1-(5-phospho-D-ribosyl)imidazole carboxymutase (rxn05115_c), EC 5.4.99.18
   5'-Phosphoribosyl-4-carboxy-5-aminoimidazole → H+ + 5-phosphoribosyl-5-carboxyaminoimidazole  (cytosol)
   Genes: sip:N597_09430

57. Adenylokinase (rxn27685_c), EC 2.7.4.3
   ATP + AMP + H+ ⇌ 2 ADP  (cytosol)
   Genes: spn:SP_0231

58. Deoxyguanosine:orthophosphate ribosyltransferase (rxn01446_c), EC 2.4.2.1, 2.4.2.4
   Guanine + deoxyribose-1-phosphate → Deoxyguanosine + Phosphate  (cytosol)
   Genes: sgw:D7D53_03290 or smb:smi_0879

59. Purine Nucleoside Phosphorylase (rxn30188_c), EC 2.4.2.1
   Adenosine + Phosphate ⇌ Adenine + Ribose 1-phosphate  (cytosol)
   Genes: sgw:D7D53_03290 or smb:smi_0879

60. ADENPRIBOSYLTRAN-RXN (rxn38024_c), EC 2.4.2.7, 2.4.2.8
   Adenine + PRPP → AMP + PPi + H+  (cytosol)
   Genes: smb:smi_0011 or syf:Synpcc7942_2454 or smb:smi_1567

61. Deoxyadenosine:orthophosphate ribosyltransferase (rxn01859_c), EC 2.4.2.1
   Adenine + deoxyribose-1-phosphate → Deoxyadenosine + Phosphate  (cytosol)
   Genes: sgw:D7D53_03290 or smb:smi_0879

62. Inosine:Phosphate Alpha-D-Ribosyltransferase (rxn01358_c), EC 2.4.2.1, 2.4.2.15
   HYXN + Ribose 1-phosphate → Inosine + Phosphate  (cytosol)
   Genes: sgw:D7D53_03290 or smb:smi_0879

63. Xanthosine:Orthophosphate Ribosyltransferase (rxn33382_c), EC 2.4.2.-, 2.4.2.1
   XAN + Ribose 1-phosphate → Xanthosine + Phosphate  (cytosol)
   Genes: sgw:D7D53_03290 or smb:smi_0879

64. Purine Nucleoside Phosphorylase (rxn30189_c), EC 2.4.2.1, 2.4.2.15
   Guanine + Ribose 1-phosphate → Guanosine + Phosphate  (cytosol)
   Genes: sgw:D7D53_03290 or smb:smi_0879

65. Deoxyinosine:orthophosphate ribosyltransferase (rxn01985_c), EC 2.4.2.1, 2.4.2.4
   HYXN + deoxyribose-1-phosphate → Deoxyinosine + Phosphate  (cytosol)
   Genes: sgw:D7D53_03290 or smb:smi_0879

66. ATP:IDP phosphotransferase (rxn33573_c), EC 2.7.4.6
   ATP + IDP ⇌ ADP + ITP  (cytosol)
   Genes: smb:smi_1845

67. Inosine 5'-triphosphate pyrophosphohydrolase (rxn32148_c), EC 3.6.1.-, 3.6.1.19, 3.6.1.8
   H2O + ITP → PPi + 2 H+ + IMP  (cytosol)
   Genes: ntr:B0W44_04475 or sgw:D7D53_07255

68. ATP:ADP phosphatransferase (rxn14393_c)
   →
   Genes: smb:smi_1845 Closed in the default model.

69. Gdp Phosphotransferase (rxn33024_c), EC 2.7.4.6
   ATP + GDP ⇌ ADP + GTP  (cytosol)
   Genes: smb:smi_1845

70. Atp:Didp Phosphotransferase (rxn02517_c), EC 2.7.4.6
   dIDP + ATP ⇌ dITP + ADP  (cytosol)
   Genes: smb:smi_1845

71. 2'-Deoxyinosine-5'-triphosphate pyrophosphohydrolase (rxn02518_c), EC 3.6.1.-, 3.6.1.19
   dITP + H2O → dIMP + PPi + 2 H+  (cytosol)
   Genes: ntr:B0W44_04475 or sgw:D7D53_07255

Genes: sgw:D7D53_05100, scoh:BZ166_03420, sgw:D7D53_03030, dau:Daud_0562, sne:SPN23F02600, kbs:EPA93_43445, snv:SPNINV200_08190, rgn:RGna_12450, mcom:NCTC10178_00410, smb:smi_0939, spnn:T308_00085, smb:smi_0913, sgw:D7D53_09070, sgw:D7D53_08825, smb:smi_0011, syf:Synpcc7942_2454, smb:smi_1567, pchi:PC41400_10305, smb:smi_0528, smb:smi_1290, psor:RSJ16_14470, ave:Arcve_1131, mmal:CKJ54_13250, stab:STABA_v1c09680, stv:V470_09760, spd:SPD_1547, std:SPPN_10070, sgw:D7D53_06865, coo:CCU_27490, std:SPPN_10065, spn:SP_0236, sgw:D7D53_04670, cmu:TC_0214, sgw:D7D53_04665, abi:Aboo_1160, jpo:G7058_09485, ntr:B0W44_04475, sgw:D7D53_07255, niy:FQ775_12095, arp:NIES39_E02730, lfs:HFV01_24045, lbo:LBWT_16550, ter:Tery_3412, aba:Acid345_2395, bof:FQV39_14950, kgy:EHF36_08190, smb:smi_1182, sgw:D7D53_01210, aaxa:NCTC10138_00241, sgw:D7D53_01915, tbi:Tbis_2120, pmuc:ING2E5A_0623, saf:SULAZ_1426, ttn:TTX_1445, bob:GN304_01215, gur:Gura_3828, rpe:RPE_1761, rpd:RPD_1153, fer:FNB15_04195, bvl:BF3285c1_0489, cfm:BJL90_12025, eol:Emtol_2060, rca:Rcas_3588, snt:SPT_0617, spd:SPD_1107, sgw:D7D53_03505, sjj:SPJ_0075, sgw:D7D53_08805, strn:SNAG_0106, sip:N597_09430, stv:V470_00255, sgo:SGO_0037, snv:SPNINV200_00190, sgw:D7D53_08830, smb:smi_1628, pnu:Pnuc_0240, spn:SP_0231, sgo:SGO_0038, spn:SP_1445, sgw:D7D53_08770, sgw:D7D53_03290, smb:smi_0879, tav:G4V39_10830, smb:smi_1845